Escherichia_albertii_Metacyc (JunGeng/Microbiota-D3): CDP-diacylglycerol biosynthesis I
Organism: Escherichia albertii
4 reactions and 4 genes.

1. glycerol-3-phosphate dehydrogenase, EC 1.1.1.94
   glycerone phosphate + NADH-P-OR-NOP + H+ -> sn-glycerol 3-phosphate + NAD(P)+  (system)
   Genes: WP_044708982.1

2. glycerol-3-phosphate-O-acyltransferase;acyl-CoA:sn-glycerol-3-phosphate 1-O-acyltransferase;glycerol-3-phosphate O-acyltransferase;glycerol-3-phosphate acyltransferase, EC 2.3.1.15
   ACYL-COA + sn-glycerol 3-phosphate -> ACYL-SN-GLYCEROL-3P + CoA  (system)
   Genes: plsB

3. lysophosphatidate acyltransferase;acyl-CoA:1-acyl-sn-glycerol-3-phosphate 2-O-acyltransferase;1-acyl-sn-glycerol-3-phosphate acyltransferase gamma;1-acyl-sn-glycerol-3-phosphate acyltransferase epsilon;1-acyl-sn-glycerol-3-phosphate acyl transferase;1-acyl-sn-glycerol-3-phosphate acyltransferase delta;1-acyl-sn-glycerol-3-phosphate acyltransferase beta;1-acyl-sn-glycero-3-phosphate acyltransferase, EC 2.3.1.51
   ACYL-COA + ACYL-SN-GLYCEROL-3P -> CoA + 1-acyl-2-hexadecenoyl-sn-glycero-3-phosphate  (system)
   Genes: plsC

4. phosphatidate cytidylyltransferase;CTP:phosphatidate cytidyltransferase;CDP-diacylglycerol synthase, EC 2.7.7.41
   CTP + 1-acyl-2-hexadecenoyl-sn-glycero-3-phosphate + H+ -> CDP-DAG + diphosphate  (system)
   Genes: cdsA